One subsystem of Path2Models BMID000000141643, a genome-scale metabolic model of Mycobacterium bovis (strain BCG / Tokyo 172 / ATCC 35737 / TMC 1019): 6 reactions and 13 genes.
The model assigns no subsystems; reactions are grouped by the KEGG pathway of their KEGG reaction, so a group may be only a fragment of its pathway. Arrows are two-way because the pipeline did not curate directions.

1. R02601, EC 4.2.1.-, 4.2.1.80
   H2O + 2-Hydroxy-2,4-pentadienoate <-> 4-hydroxy-2-oxopentanoate  (intracellular)
   Genes: JTY_3601
   KEGG R02601

2. 4-hydroxy-2-oxopentanoate pyruvate-lyase (acetaldehyde-forming), EC 4.1.3.39
   pyruvate + acetaldehyde <-> 4-hydroxy-2-oxopentanoate  (intracellular)
   Genes: JTY_3534 or JTY_3599 or MetaCyc_GHDN_3571_MONOMER or MetaCyc_GHDN_3636_MONOMER
   KEGG R00750

3. acetaldehyde:NAD+ oxidoreductase (CoA-acetylating), EC 1.2.1.10
   H(+) + NADH(2-) + acetyl-CoA(4-) <-> CoA + acetaldehyde + NAD(+)  (intracellular)
   Genes: JTY_3600 or MetaCyc_GHDN_156_MONOMER or MetaCyc_GHDN_231_MONOMER or MetaCyc_GHDN_232_MONOMER or MetaCyc_GHDN_799_MONOMER or MetaCyc_GHDN_3637_MONOMER
   KEGG R00228

4. R05247, EC 1.13.11.-, 1.14.12.-
   H(+) + NADH(2-) + dioxygen + p-cumate <-> cis-5,6-dihydroxy-4-isopropylcyclohexa-1,3-dienecarboxylate + NAD(+)  (intracellular)
   Genes: JTY_1889
   KEGG R05247

5. R05297, EC 4.2.1.132, 4.2.1.80
   2-Hydroxy-cis-hex-2,4-dienoate + H2O <-> 4-hydroxy-2-oxohexanoate  (intracellular)
   Genes: JTY_3601 or MetaCyc_GHDN_3638_MONOMER
   KEGG R05297, R05864

6. R05298, EC 4.1.3.-, 4.1.3.39
   pyruvate + propanal <-> 4-hydroxy-2-oxohexanoate  (intracellular)
   Genes: JTY_3534 or JTY_3599 or MetaCyc_GHDN_3636_MONOMER
   KEGG R05298

Subsystem: Xylene degradation